Sulfur cycle - Micrococcus sp. HOU01
KEGG pathway micu01320
Organism: Micrococcus sp. HOU01 (Prokaryotes > Bacteria > Actinomycetota > Micrococcus)
Genes are placed on KEGG's reference pathway by orthology. The organism may not use every step.
Only part of this genome's gene assignments is listed here.
Class: Pathway map

Reactions
- Sulfate => Adenylyl sulfate. ATP + Sulfate <=> Diphosphate + Adenylyl sulfate (R00529, EC 2.7.7.4). Catalysed by sulfate adenylyltransferase subunit 2: cysD (SOY78_07625).
- Hydrogen sulfide => L-Cysteine. O-Acetyl-L-serine + Hydrogen sulfide <=> L-Cysteine + Acetate (R00897, EC 2.5.1.47). Catalysed by cysteine synthase: cysK (SOY78_07880).

Modules complete in this genome
- Cysteine biosynthesis, serine => cysteine (M00021)
